# Vitamin B6 metabolism - Porphyromonas gingivalis W83
KEGG pathway pgi00750
Organism: Porphyromonas gingivalis W83 (Prokaryotes > Bacteria > Bacteroidota > Porphyromonas)
The steps and any description are KEGG's general ones. This genome's genes are matched to them by orthology.
Class: Metabolism > Metabolism of cofactors and vitamins

Pyridoxal phosphate biosynthesis, erythrose-4P => pyridoxal-P (module M00124, partly present)
Step 1: D-Erythrose 4-phosphate <=> 4-Phospho-D-erythronate. Reaction R01825. No gene is listed for this step.
Step 2: 4-Phospho-D-erythronate <=> 2-Oxo-3-hydroxy-4-phosphobutanoate. 4-Phospho-D-erythronate + NAD+ <=> 2-Oxo-3-hydroxy-4-phosphobutanoate + NADH + H+ (R04210, EC 1.1.1.290). Catalysed by erythronate-4-phosphate dehydrogenase: PG_1220.
Step 3: 2-Oxo-3-hydroxy-4-phosphobutanoate <=> O-Phospho-4-hydroxy-L-threonine. O-Phospho-4-hydroxy-L-threonine + 2-Oxoglutarate <=> 2-Oxo-3-hydroxy-4-phosphobutanoate + L-Glutamate (R05085, EC 2.6.1.52). Catalysed by phosphoserine aminotransferase: serC (PG_1278).
Step 4: O-Phospho-4-hydroxy-L-threonine => 2-Amino-3-oxo-4-phosphonooxybutyrate. Reaction R05681. No gene is listed for this step.
Step 5: 2-Amino-3-oxo-4-phosphonooxybutyrate => 3-Amino-2-oxopropyl phosphate. Reaction R07406. No gene is listed for this step.
Step 6: 3-Amino-2-oxopropyl phosphate => Pyridoxine phosphate. 3-Amino-2-oxopropyl phosphate + 1-Deoxy-D-xylulose 5-phosphate <=> Pyridoxine phosphate + Orthophosphate + 2 H2O (R05838, EC 2.6.99.2). Catalysed by pyridoxine 5-phosphate synthase: pdxJ (PG_0630).
Step 7: Pyridoxine phosphate => Pyridoxal phosphate. Pyridoxine phosphate + Oxygen <=> Hydrogen peroxide + Pyridoxal phosphate (R00278, EC 1.4.3.5). Catalysed by pyridoxamine 5'-phosphate oxidase: pdxH (PG_1714).

Further reactions
  Pyridoxine <=> Pyridoxal. Pyridoxine + Oxygen <=> Pyridoxal + Hydrogen peroxide (R01711, EC 1.4.3.5). Catalysed by pyridoxamine 5'-phosphate oxidase: pdxH.
  Pyridoxamine phosphate => Pyridoxal phosphate. Pyridoxamine phosphate + H2O + Oxygen <=> Pyridoxal phosphate + Ammonia + Hydrogen peroxide (R00277, EC 1.4.3.5). Catalysed by pyridoxamine 5'-phosphate oxidase: pdxH.
  Pyridoxamine <=> Pyridoxal. Pyridoxamine + H2O + Oxygen <=> Pyridoxal + Ammonia + Hydrogen peroxide (R01710, EC 1.4.3.5). Catalysed by pyridoxamine 5'-phosphate oxidase: pdxH.
